Peptidoglycan biosynthesis in Capnocytophaga ochracea DSM 7271
Subsystem of 521097.5 (emmamglass/PATHGENN), a genome-scale metabolic model of Capnocytophaga ochracea DSM 7271. It holds 6 reactions and 9 genes.
The model file names no subsystems; reactions are grouped by the subsystem or pathway that their identifiers have in BiGG, VMH, KEGG or MetaCyc, so a group may be only a fragment of its pathway.
Gene identifiers with a prefix, such as coc:Coch_0755, appear to be sequence matches in KEGG and can belong to other species.

reaction | equation | compartment | EC | gene rule | PMID
rxn03140_c: Udp-N-Acetylmuramoyl-L-Alanyl-D-Glutamyl-L-Lysine:Alanyl-D-Alanine Ligase (Adp-Forming) | UDP-N-acetylmuramoyl-L-alanyl-D-glutamyl-L-lysine + ATP + Ala-Ala ⇌ UDP-N-acetylmuramoyl-L-alanyl-D-glutamyl-L-lysyl-D-alanyl-D-alanine + ADP + Phosphate + H+ | cytosol | 6.3.2.10 | coc:Coch_0755 or dsf:UWK_01734 or hmo:HM1_1592 or net:Neut_0908 | -
rxn03901_c: Undecaprenyl-diphosphate phosphohydrolase | Bactoprenyl diphosphate + H2O → Phosphate + 2 H+ + Undecaprenylphosphate | cytosol | 3.6.1.27 | hhl:Halha_2553 or coc:Coch_0468 or coc:Coch_2184 | -
rxn03903_c: Udpmurac(Oyl-L-Ala-D-Gamma-Glu-L-Lys-D-Ala-D-Ala):Undecaprenyl-Phosphate Phospho-N-Acetylmuramoyl-Pentapeptide-Transferase | UDPMurAc(oyl-L-Ala-D-gamma-Glu-L-Lys-D-Ala-D-Ala) + Undecaprenylphosphate ⇌ MurAc(oyl-L-Ala-D-gamma-Glu-L-Lys-D-Ala-D-Ala)-diphospho- undecaprenol + UMP | cytosol | 2.7.8.13 | coc:Coch_0088 | -
rxn03904_c: Udp-N-Acetylmuramoyl-L-Alanyl-Gamma-D-Glutamyl-Meso-2,6-Diaminopimeloyl-D-Alanyl-D-Alanine:Undecaprenyl-Phosphate Phospho-N-Acetylmuramoyl-Pentapeptide-Transferase | Undecaprenylphosphate + UDP-N-acetylmuramoyl-L-alanyl-D-glutamyl-6-carboxy-L-lysyl-D-alanyl- D-alanine ⇌ UMP + Undecaprenyl-diphospho-N-acetylmuramoyl-L-alanyl-D-glutamyl-meso-2-6-diaminopimeloyl-D-alanyl-D-alanine | cytosol | 2.7.8.13 | coc:Coch_0088 | -
rxn03408_c: Udp-N-Acetyl-D-Glucosamine:Undecaprenyl-Diphospho-N-Acetylmuramoyl-L-Alanyl-Gamma-D-Glutamyl-Meso-2,6-Diaminopimeloyl-D-Alanyl-D-Alanine 4-Beta-N-Acetylglucosaminlytransferase | Undecaprenyl-diphospho-N-acetylmuramoyl-L-alanyl-D-glutamyl-meso-2-6-diaminopimeloyl-D-alanyl-D-alanine + UDP-N-acetylglucosamine ⇌ Undecaprenyl-diphospho-N-acetylmuramoyl--N-acetylglucosamine-L-ala-D-glu-meso-2-6-diaminopimeloyl-D-ala-D-ala + UDP | cytosol | 2.4.1.227 | coc:Coch_2095 | -
rxn03933_c: Udp-N-Acetyl-D-Glucosamine:N-Acetyl-Alpha-D-Muramyl(Oyl-L-Ala-Gamma-D-Glu-L-Lys-D-Ala-D-Ala)-Diphosphoundecaprenol 4-Beta-N-Acetylglucosaminlytransferase | MurAc(oyl-L-Ala-D-gamma-Glu-L-Lys-D-Ala-D-Ala)-diphospho- undecaprenol + UDP-N-acetylglucosamine ⇌ Undecaprenyl-diphospho-N-acetylmuramoyl-(N-acetylglucosamine)-L-alanyl-gamma-D-glutamyl-L-lysyl-D-alanyl-D-alanine + UDP | cytosol | 2.4.1.227 | coc:Coch_2095 | -

Genes: coc:Coch_2095, coc:Coch_0755, dsf:UWK_01734, hmo:HM1_1592, net:Neut_0908, hhl:Halha_2553, coc:Coch_0468, coc:Coch_2184, coc:Coch_0088